gapfilled_cpd00034_c0 (C-CoMP-STC/GEM-mit1002): 2-methylcitrate cycle II
Organism: an organism or community that the file does not name
3 reactions.
The model file names no subsystems; reactions are grouped by the subsystem or pathway that their identifiers have in BiGG, VMH, KEGG or MetaCyc, so a group may be only a fragment of its pathway.

- H2O + Oxaloacetate + Propionyl-CoA -> CoA + H+ + (1S,2S)-2-hydroxy-1-methylpropane-1,2,3-tricarboxylate in the cytosol. 2-methylcitrate synthase (EC 2.3.3.5), no gene assigned.
- (1S,2S)-2-hydroxy-1-methylpropane-1,2,3-tricarboxylate <-> H2O + (1E)-1-methylprop-1-ene-1,2,3-tricarboxylate in the cytosol. 2-methylcitrate dehydratase (2-methyl-trans-aconitate forming) (EC 4.2.1.117), no gene assigned.
- (1E)-1-methylprop-1-ene-1,2,3-tricarboxylate <-> cis-2-Methylaconitate in the cytosol. 2-methylaconitate isomerase, no gene assigned.